Organism: Mus musculus
Category: Metabolite Pathway / Metabolic
Propagated by homology from PW041126

Summary:
A triglyceride (TG, triacylglycerol, TAG, or triacylglyceride) is an ester derived from glycerol and three fatty acids. Triglycerides are the main constituents of body fat in humans and other animals, as well as vegetable fat. They are also present in the blood to enable the bidirectional transference of adipose fat and blood glucose from the liver, and are a major component of human skin oils. (Wikipedia) De novo biosynthesis of triglycerides is also known as the phosphatidic acid pathway, and it is mainly associated with the liver and adipose tissue. All membrane-localized enzymes are coloured dark green in the image. First, dihydroxyacetone phosphate (or glycerone phosphate) from glycolysis is used by the cytosolic enzyme glycerol-3-phosphate dehydrogenase [NAD(+)] to synthesize sn-glycerol 3-phosphate. Second, the mitochondrial outer membrane enzyme glycerol-3-phosphate acyltransferase esterifies an acyl-group to the sn-1 position of sn-glycerol 3-phosphate to form 1-acyl-sn-glycerol 3-phosphate (lysophosphatidic acid or LPA). The next three steps are localized to the endoplasmic reticulum membrane. The enzyme 1-acyl-sn-glycerol-3-phosphate acyltransferase converts LPA into phosphatidic acid (1,2-diacyl-sn-glycerol 3-phosphate) by esterifying an acyl-group to the sn-2 position of the glycerol backbone. Next, magnesium-dependent phosphatidate phosphatase catalyzes the conversion of phosphatidic acid into diacylglycerol. Last, the enzyme diacylglycerol O-acyltransferase synthesizes triacylglycerol from diacylglycerol and a fatty acyl-CoA.

Reactions among these elements:
1. Dihydroxyacetone phosphate + NADH => Glycerol 3-phosphate + NAD; enzyme: Glycerol-3-phosphate dehydrogenase [NAD(+)], cytoplasmic (Gpd1)
2. Isoeicosanoyl-CoA + Glycerol 3-phosphate => Coenzyme A + LysoPA(i-20:0/0:0); enzyme: Glycerol-3-phosphate acyltransferase (Gpam)
3. LysoPA(i-20:0/0:0) + Anteisotridecanoyl-CoA => Coenzyme A + PA(i-20:0/a-13:0); enzyme: 1-Acyl-sn-glycerol-3-phosphate acyltransferase (Agpat2)
4. PA(i-20:0/a-13:0) + Water => DG(i-20:0/a-13:0/0:0) + Phosphate; enzyme: Phosphatidate phosphatase (Lpin1)
5. DG(i-20:0/a-13:0/0:0) + Nonadecanoyl-CoA => TG(i-20:0/a-13:0/19:0) + Coenzyme A; enzyme: Diacylglycerol O-acyltransferase

Proteins:
Glycerol-3-phosphate dehydrogenase [NAD(+)], cytoplasmic (Gpd1, P13707)

Metabolites:
Anteisotridecanoyl-CoA; Coenzyme A; DG(i-20:0/a-13:0/0:0); Dihydroxyacetone phosphate; Glycerol 3-phosphate; Hydrogen Ion; Isoeicosanoyl-CoA; LysoPA(i-20:0/0:0); NAD; NADH; Nonadecanoyl-CoA; PA(i-20:0/a-13:0); Phosphate; TG(i-20:0/a-13:0/19:0); Water

References:
PMID 3027100, PMID 3755721, PMID 3015943, PMID 1721057, PMID 16682971, PMID 16141072, PMID 9299423, PMID 14656967, PMID 15367102, PMID 11792863, PMID 11138012, PMID 9789033

Pathway: De Novo Triacylglycerol Biosynthesis TG(i-20:0/a-13:0/19:0) (SMP0147722, PW149391)